AGORA2 Bacillus pseudomycoides Rock3 17: Unassigned
Organism: Bacillus pseudomycoides Rock3 17
5 reactions and 12 genes.

1. Propanoate:CoA ligase (AMP-forming) irreversible
   ATP + H+ + Propionate => Propinol adenylate + Diphosphate  (cytosol)
   Genes: Bacillus_pseudomycoides_Rock3_17__.RAST.CDS.4062

2. Propinol Adenylate:Coa Ligase (AMP-Forming) Ec:6.2.1.17 Ec:6.2.1.1
   Propinol adenylate + CoA <=> AMP + H+ + Propanoyl-CoA  (cytosol)
   Genes: Bacillus_pseudomycoides_Rock3_17__.RAST.CDS.4062
   MetaNetX MNXR5630

3. ATP:(R)-Glycerate 3-Phosphotransferase Ec:2.7.1.31
   ATP + D-glycerate => 3-Phospho-D-glycerate + ADP + H+  (cytosol)
   Genes: Bacillus_pseudomycoides_Rock3_17__.RAST.CDS.1168 or Bacillus_pseudomycoides_Rock3_17__.RAST.CDS.2896 or Bacillus_pseudomycoides_Rock3_17__.RAST.CDS.2007 or Bacillus_pseudomycoides_Rock3_17__.RAST.CDS.699 or Bacillus_pseudomycoides_Rock3_17__.RAST.CDS.4699 or Bacillus_pseudomycoides_Rock3_17__.RAST.CDS.328 or Bacillus_pseudomycoides_Rock3_17__.RAST.CDS.2190 or Bacillus_pseudomycoides_Rock3_17__.RAST.CDS.291 or Bacillus_pseudomycoides_Rock3_17__.RAST.CDS.167
   MetaNetX MNXR2756

4. Isocitrate:NADP+ Oxidoreductase (Decarboxylating) Ec:1.1.1.42
   Isocitrate + NADP+ <=> oxalatosuccinate(3-) + H+ + NADPH  (cytosol)
   Genes: Bacillus_pseudomycoides_Rock3_17__.RAST.CDS.4137 or Bacillus_pseudomycoides_Rock3_17__.RAST.CDS.5892
   KEGG R01899; MetaNetX MNXR105340

5. Oxalosuccinate:NADP+ Oxidoreductase (Decarboxylating) Ec:1.1.1.42
   oxalatosuccinate(3-) + H+ => 2-Oxoglutarate + CO2  (cytosol)
   Genes: Bacillus_pseudomycoides_Rock3_17__.RAST.CDS.5892 or Bacillus_pseudomycoides_Rock3_17__.RAST.CDS.4137
   KEGG R00268; MetaNetX MNXR105305

Genes: Bacillus_pseudomycoides_Rock3_17__.RAST.CDS.5892, Bacillus_pseudomycoides_Rock3_17__.RAST.CDS.4137, Bacillus_pseudomycoides_Rock3_17__.RAST.CDS.4062, Bacillus_pseudomycoides_Rock3_17__.RAST.CDS.1168, Bacillus_pseudomycoides_Rock3_17__.RAST.CDS.2896, Bacillus_pseudomycoides_Rock3_17__.RAST.CDS.2007, Bacillus_pseudomycoides_Rock3_17__.RAST.CDS.699, Bacillus_pseudomycoides_Rock3_17__.RAST.CDS.4699, Bacillus_pseudomycoides_Rock3_17__.RAST.CDS.328, Bacillus_pseudomycoides_Rock3_17__.RAST.CDS.2190, Bacillus_pseudomycoides_Rock3_17__.RAST.CDS.291, Bacillus_pseudomycoides_Rock3_17__.RAST.CDS.167